Methionine Metabolism in an organism or community that the file does not name
Subsystem of SRR9219958.asm1 (Gibbons-Lab/2021_microbiome_course_data), a genome-scale metabolic model of an organism or community that the file does not name. It holds 25 reactions and 19 genes.
The model file names no subsystems; reactions are grouped by the subsystem or pathway that their identifiers have in BiGG, VMH, KEGG or MetaCyc, so a group may be only a fragment of its pathway.

- O Acetyl L homoserine + Hydrogen sulfide → Acetate + H+ + L-Homocysteine in the cytosol. O acetylhomoserine  thiol  lyase (EC 2.5.1.49), encoded by k141_140_3.
- O Acetyl L homoserine + L-Cysteine ⇌ Acetate + L-Cystathionine + H+ in the cytosol. Metb1 (rev) (EC 2.5.1.48), encoded by k141_140_3.
- L-Cystathionine + H2O → 2-Oxobutanoate + L-Cysteine + Ammonium in the cytosol. Cystathionine g lyase (EC 4.4.1.1), encoded by k141_140_3 or k141_21_2.
- L-Cysteine + O-Succinyl-L-homoserine → L-Cystathionine + H+ + Succinate in the cytosol. O-succinylhomoserine lyase (L-cysteine) (EC 2.5.1.48), encoded by k141_140_3 or k141_21_2.
- L-Cystathionine + H2O → L-Homocysteine + Ammonium + Pyruvate in the cytosol. Cystathionine b-lyase (EC 4.4.1.8), encoded by k141_140_3 or k141_165_64 or k141_17_52 or k141_21_2.
- S-Adenosyl-L-homocysteine + H2O ⇌ Adenosine + L-Homocysteine in the cytosol. Adenosylhomocysteinase (EC 3.3.1.1), encoded by k141_165_13.
- L-Homocysteine + L-Serine → L-Cystathionine + H2O in the cytosol. Cystathionine beta synthase (EC 4.2.1.22), encoded by k141_140_4.
- S-Adenosyl-L-methionine + L-Homocysteine → S-Adenosyl-L-homocysteine + H+ + L-Methionine in the cytosol. Homocysteine S-methyltransferase (EC 2.1.1.10), encoded by k141_137_44.
- S-Adenosyl-L-homocysteine + H2O → Adenine + S-Ribosyl-L-homocysteine in the cytosol. S-adenosylhomocysteine nucleosidase (EC 3.2.2.9), encoded by k141_165_13.
- S-Ribosyl-L-homocysteine → 4,5-dihydroxy-2,3-pentanedione + L-Homocysteine in the cytosol. S-ribosylhomocysteine cleavage enzyme (EC 4.4.1.21), encoded by k141_140_2.
- 4,5-dihydroxy-2,3-pentanedione → H2O + 4-hydroxy-5-methyl-3(2H)-furanone in the cytosol. 4,5-dihydroxy-2,3-pentanedione cyclization (spontaneous), spontaneous (no gene).
- L-Homocysteine + 5 Methyltetrahydropteroyltri L glutamate C25H36N8O12 ⇌ Tetrahydropteroyltri L glutamate C24H34N8O12 + L-Methionine in the cytosol. MS_1, encoded by k141_165_57.
- 4-Methylthio-2-oxobutanoate + L-Glutamate ⇌ 2-Oxoglutarate + H+ + L-Methionine in the cytosol. Methionine transaminase (EC 2.6.1.5, 2.6.1.57), encoded by k141_140_15.
- ATP + H2O + L-Methionine → S-Adenosyl-L-methionine + Phosphate + Diphosphate in the cytosol. Methionine adenosyltransferase (EC 2.5.1.6), encoded by k141_155_30 or k141_94_1 or (k141_155_30 and k141_94_1).
- S-Adenosyl-L-methionine + Cytosine ⇌ 5-Methylcytosine + S-Adenosyl-L-homocysteine + H+ in the cytosol. Cytosine 5 methyltransferase (EC 2.1.1.37), no gene assigned.
- H2O + L-Methionine → 2-Oxobutanoate + Methanethiol + Ammonium in the cytosol. Methionine g lyase (EC 4.4.1.11), encoded by k141_140_3 or k141_21_2.
- O Acetyl L homoserine + Methanethiol → Acetate + H+ + L-Methionine in the cytosol. O acetylhomoserine  thiol  lyase (EC 2.5.1.49), encoded by k141_70_49.
- Hydrogen sulfide + O-Succinyl-L-homoserine ⇌ L-Homocysteine + Succinate + H+ in the cytosol. O succinylhomoserine lyase  H2S (EC 2.5.1.-, 2.5.1.48), encoded by k141_140_3.
- Hydrogen sulfide + O-Succinyl-L-homoserine ⇌ H+ + L-Homocysteine + Succinate in the cytosol. O-succinylhomoserine lyase (H2S) (EC 2.5.1.-, 2.5.1.48), encoded by k141_140_3.
- 5-Methyltetrahydrofolate + L-Homocysteine → H+ + L-Methionine + 5,6,7,8-Tetrahydrofolate in the cytosol. Methionine synthase (EC 2.1.1.13), no gene assigned.
- 1,2-Dihydroxy-5-(methylthio)pent-1-en-3-one + O2 → 4-Methylthio-2-oxobutanoate + Formate + H+ in the cytosol. Acireductone dioxygenase (EC 1.13.11.54), no gene assigned.
- L-Methionine Sulfoxide + Reduced thioredoxin → H2O + L-Methionine + Oxidized thioredoxin in the cytosol. L-methionine-S-oxide reductase (EC 1.8.4.13, 1.8.4.14), encoded by k141_117_55 or k141_171_8 or k141_21_11 or k141_30_25 or k141_35_48 or k141_75_71 or (k141_171_8 and k141_35_48) or (k141_21_11 and k141_35_48) or (k141_30_25 and k141_35_48) or (k141_35_48 and k141_75_71).
- L-methionine-R-sulfoxide + Reduced thioredoxin → H2O + L-Methionine + Oxidized thioredoxin in the cytosol. L-methionine-R-sulfoxide reductase (EC 1.8.4.14), encoded by k141_117_55 or k141_21_11 or k141_30_25 or k141_35_48 or (k141_117_55 and k141_35_48) or (k141_21_11 and k141_35_48) or (k141_30_25 and k141_35_48).
- L-Homoserine + Succinyl-CoA → CoA + O-Succinyl-L-homoserine in the cytosol. Homoserine O-succinyltransferase (EC 2.3.1.46), no gene assigned.
- H2O + O-Succinyl-L-homoserine → 2-Oxobutanoate + H+ + Ammonium + Succinate in the cytosol. O succinylhomoserine lyase  elimination   reversible (EC 2.5.1.48, 4.2.99.9), encoded by k141_140_3.

Genes: k141_165_13, k141_70_49, k141_140_3, k141_140_15, k141_21_2, k141_165_64, k141_17_52, k141_140_4, k141_137_44, k141_155_30, k141_94_1, k141_117_55, k141_171_8, k141_21_11, k141_30_25, k141_35_48, k141_75_71, k141_165_57, k141_140_2